One subsystem of EMBL GEMs Pseudomonas nitroreducens NBRC 12694, a genome-scale metabolic model of Pseudomonas nitroreducens NBRC 12694: 36 reactions and 33 genes.
The model file names no subsystems; reactions are grouped by the subsystem or pathway that their identifiers have in BiGG, VMH, KEGG or MetaCyc, so a group may be only a fragment of its pathway.

- D-Arabinose 5-phosphate + H2O + Phosphoenolpyruvate → 3-Deoxy-D-manno-octulosonate 8-phosphate + Phosphate in the cytosol. 3-deoxy -D-manno-octulosonic -acid 8-phosphate synthase (EC 2.5.1.55), encoded by kdsA [WP_024766068_1].
- H2O + 3-Deoxy-D-manno-octulosonate 8-phosphate → 3-Deoxy-D-manno-2-octulosonate + Phosphate in the cytosol. 3-deoxy-manno-octulosonate-8-phosphatase (EC 3.1.3.45), encoded by GJV37_RS15735 [WP_037009806_1].
- CTP + 3-Deoxy-D-manno-2-octulosonate → CMP-3-deoxy-D-manno-octulosonate + Diphosphate in the cytosol. 3-deoxy-manno-octulosonate cytidylyltransferase (EC 2.7.7.38), encoded by WP_084357379.1.
- CMP-3-deoxy-D-manno-octulosonate + 2,3,2'3'-Tetrakis(beta-hydroxymyristoyl)-D-glucosaminyl-1,6-beta-D-glucosamine 1,4'-bisphosphate → CMP + H+ + KDO-lipid IV(A) in the cytosol. 3-deoxy-D-manno-octulosonic acid transferase (EC 2.4.99.12), encoded by WP_084358678.1.
- CMP-3-deoxy-D-manno-octulosonate + KDO-lipid IV(A) → CMP + H+ + KDO(2)-lipid IV(A) in the cytosol. 3-deoxy-D-manno-octulosonic acid transferase (EC 2.4.99.13), encoded by WP_084358678.1.
- Dodecanoyl-ACP (n-C12:0ACP) + KDO(2)-lipid IV(A) → Acyl carrier protein + KDO(2)-lipid IV(A) with laurate in the cytosol. Endotoxin Synthesis (lauroyl transferase) (EC 2.3.1.241), encoded by GJV37_RS20605 [WP_024765015_1] or GJV37_RS02910 [WP_084357513_1].
- (R)-3-Hydroxytetradecanoyl-[acyl-carrier protein] + UDP-N-acetyl-D-glucosamine ⇌ Acyl carrier protein + UDP-3-O-(3-hydroxytetradecanoyl)-N-acetylglucosamine in the cytosol. UDP-N-acetylglucosamine acyltransferase (EC 2.3.1.129), encoded by lpxA [WP_024766075_1] or (acpP [WP_015477931_1] and lpxA [WP_024766075_1]).
- H2O + UDP-3-O-(3-hydroxytetradecanoyl)-N-acetylglucosamine → Acetate + UDP-3-O-(3-hydroxytetradecanoyl)-D-glucosamine in the cytosol. UDP-3-O-acetylglucosamine deacetylase (EC 3.5.1.108), encoded by lpxC [WP_024764067_1].
- (R)-3-Hydroxytetradecanoyl-[acyl-carrier protein] + UDP-3-O-(3-hydroxytetradecanoyl)-D-glucosamine → Acyl carrier protein + H+ + UDP-2,3-bis(3-hydroxytetradecanoyl)glucosamine in the cytosol. UDP-3-O-(3-hydroxymyristoyl)glucosamine acyltransferase (EC 2.3.1.191), encoded by lpxD [WP_037009538_1].
- 2,3-Bis(3-hydroxytetradecanoyl)-beta-D-glucosaminyl 1-phosphate + UDP-2,3-bis(3-hydroxytetradecanoyl)glucosamine → H+ + Lipid A Disaccharide + UDP in the cytosol. Lipid A disaccaride synthase (EC 2.4.1.182), encoded by WP_084358876.1.
- ATP + Lipid A Disaccharide → ADP + H+ + 2,3,2'3'-Tetrakis(beta-hydroxymyristoyl)-D-glucosaminyl-1,6-beta-D-glucosamine 1,4'-bisphosphate in the cytosol. Tetraacyldisaccharide 4'kinase (EC 2.7.1.130), encoded by WP_084357380.1.
- H2O + UDP-2,3-bis(3-hydroxytetradecanoyl)glucosamine → 2 H+ + 2,3-Bis(3-hydroxytetradecanoyl)-beta-D-glucosaminyl 1-phosphate + UMP in the cytosol. UDP-sugar hydrolase (EC 3.6.1.54), encoded by WP_084357499.1 or WP_084359098.1.
- KDO(2)-lipid IV(A) with laurate + Myristoyl-ACP (n-C14:0ACP) → Acyl carrier protein + KDO(2)-lipid (A) in the cytosol. Endotoxin Synthesis (myristoyl transferase) (EC 2.3.1.243), no gene assigned.
- ADP-L-glycero-D-manno-heptose + KDO(2)-lipid (A) → ADP + H+ + Heptosyl-kdo2-lipidA in the cytosol. Heptosyltransferase I (LPS core synthesis) (EC 2.4), encoded by waaC [WP_084358650_1].
- ADP-L-glycero-D-manno-heptose + Heptosyl-kdo2-lipidA → ADP + H+ + Heptosyl-heptosyl-kdo2-lipidA in the cytosol. Heptosyltransferase II (LPS core synthesis) (EC 2), encoded by WP_084358651.1.
- Heptosyl-heptosyl-kdo2-lipidA + UDPglucose → H+ + UDP + Glucosyl-heptosyl-heptosyl-kdo2-lipidA in the cytosol. Glucosyltransferase (LPS core synthesis) (glucosyl-(1->4Hep1)-heptosyl-(1->3)-heptosyl-(1->5)-kdo2-lipidA), no gene assigned.
- ADP-L-glycero-D-manno-heptose + Glucosyl-heptosyl-heptosyl-kdo2-lipidA → ADP + H+ + Heptosyl-glucosyl-heptosyl-heptosyl-kdo2-lipidA in the cytosol. Heptosyltransferase (LPS core synthesis) (heptosyl-(1->3Hep2)-glucosyl-(1->4Hep1)-heptosyl-(1->3)-heptosyl-(1->5)-kdo2-lipidA), no gene assigned.
- ATP [cytosol] + H2O [cytosol] + Heptosyl-glucosyl-heptosyl-heptosyl-kdo2-lipidA [cytosol] → ADP [cytosol] + H+ [cytosol] + Phosphate [cytosol] + Heptosyl-glucosyl-heptosyl-heptosyl-kdo2-lipidA [periplasm]. Geobacter metallireucens modelified lipid A transport via ABC system (periplasm), encoded by WP_084357433.1.
- Undecaprenyl phosphate-4-amino-4-deoxy-L-arabinose + Heptosyl-glucosyl-heptosyl-heptosyl-kdo2-lipidA → Undecaprenyl phosphate + 4-Amino-4-deoxy-L-arabinose modified core oligosaccharide lipid A (G. metallireducens, variant 1) in the periplasm. 4-amino-4-deoxy-L-arabinotransferase (LPS lipid A modification, periplasmic face of membrane)), encoded by WP_084358887.1.
- ATP [cytosol] + H2O [cytosol] + 4-Amino-4-deoxy-L-arabinose modified core oligosaccharide lipid A (G. metallireducens, variant 1) [periplasm] → ADP [cytosol] + H+ [cytosol] + Phosphate [cytosol] + 4-Amino-4-deoxy-L-arabinose modified core oligosaccharide lipid A (G. metallireducens, variant 1) [extracellular space]. G. metallireducens core lipid A transport via ABC system (periplasm to extracellular), no gene assigned.
- Undecaprenyl phosphate [periplasm] → Undecaprenyl phosphate [cytosol]. Undecaprenyl phosphate transport (cytoplasm to periplasm), no gene assigned.
- Undecaprenyl phosphate + Uridine 5''-diphospho-{beta}-4-deoxy-4-formamido-L-arabinose → Undecaprenyl phosphate-4-amino-4-formyl-L-arabinose + UDP in the cytosol. Undecaprenyl phosphate-L-Ara4FN transferase, encoded by WP_084358233.1.
- H2O + Undecaprenyl phosphate-4-amino-4-formyl-L-arabinose → Formate + Undecaprenyl phosphate-4-amino-4-deoxy-L-arabinose in the cytosol. Undecaprenyl phosphate-L-Ara4FN formylase, encoded by WP_084358231.1.
- Undecaprenyl phosphate-4-amino-4-deoxy-L-arabinose [cytosol] → Undecaprenyl phosphate-4-amino-4-deoxy-L-arabinose [periplasm]. Transport (cytoplasm to periplasm), encoded by arnE [WP_024765620_1] and WP_084358227.1.
- ATP [cytosol] + H2O [cytosol] + KDO(2)-lipid (A) [cytosol] → ADP [cytosol] + H+ [cytosol] + Phosphate [cytosol] + KDO(2)-lipid (A) [periplasm]. Lipid A transport via ABC system (periplasm), encoded by WP_037008782.1 or WP_084357433.1.
- KDO(2)-lipid (A) + Phosphatidylethanolamine (dihexadec-9enoyl, n-C16:1) → 1,2-Diacyl-sn-glycerol (dihexadec-9-enoyl, n-C16:1) + Phosphoethanolamine KDO(2)-lipid (A) in the periplasm. Phosphoethanolamine transferase (c-C16:1), encoded by WP_084357573.1.
- Phosphoethanolamine KDO(2)-lipid (A) [periplasm] → Phosphoethanolamine KDO(2)-lipid (A) [extracellular space]. Phosphoethanolamine lipid A transport via vector (periplasm to extracellular), no gene assigned.
- KDO(2)-lipid (A) + Phosphatidylethanolamine (dioctadec-11-enoyl, n-C18:1) → 1,2-Diacyl-sn-glycerol (dioctadec-11-enoyl, n-C18:1) + Phosphoethanolamine KDO(2)-lipid (A) in the periplasm. Phosphoethanolamine transferase (c-C16:1), encoded by WP_084357573.1.
- Sedoheptulose 7-phosphate → D-Glycero-D-manno-heptose 7-phosphate in the cytosol. Sedoheptulose 7-phosphate isomerase (EC 5.3.1.28), encoded by GJV37_RS15915 [WP_017518113_1] or hexR [WP_024766116_1].
- ATP + D-Glycero-D-manno-heptose 7-phosphate → ADP + D-Glycero-D-manno-heptose 1,7-bisphosphate + H+ in the cytosol. D-glycero-D-manno-heptose 7-phosphate kinase, encoded by hldE [WP_024764284_1] or WP_084358261.1.
- D-Glycero-D-manno-heptose 1,7-bisphosphate + H2O → D-Glycero-D-manno-heptose 1-phosphate + Phosphate in the cytosol. D-glycero-D-manno-heptose 1,7-bisphosphate phosphatase, encoded by WP_084357376.1.
- ATP + D-Glycero-D-manno-heptose 1-phosphate + H+ → ADP-D-glycero-D-manno-heptose + Diphosphate in the cytosol. D-glycero-D-manno-hepose 1-phosphate adenyltransferase (EC 2.7.7.70), encoded by hldE [WP_024764284_1] or WP_084358261.1.
- ADP-D-glycero-D-manno-heptose → ADP-L-glycero-D-manno-heptose in the cytosol. ADP-D-glycero-D-manno-heptose epimerase (EC 5.1.3.20), encoded by rfaD [WP_024766133_1] or GJV37_RS13705 [WP_084357998_1].
- NAD+ + UDP-D-glucuronate → CO2 + NADH + UDP-4-keto-pyranose in the cytosol. UDP-glucuronate C-4'' decarboxylase (EC 1.1.1.305), encoded by WP_024765617.1.
- L-Glutamate + UDP-4-keto-pyranose ⇌ 2-Oxoglutarate + Uridine 5''-diphospho-{beta}-4-deoxy-4-amino-L-arabinose in the cytosol. UDP-4''-ketopentose:UDP-4-amino-4-deoxy-L-arabinose aminotransferase (EC 2.6.1.87), encoded by WP_084358235.1.
- 10-Formyltetrahydrofolate + Uridine 5''-diphospho-{beta}-4-deoxy-4-amino-L-arabinose → H+ + 5,6,7,8-Tetrahydrofolate + Uridine 5''-diphospho-{beta}-4-deoxy-4-formamido-L-arabinose in the cytosol. UDP-L-Ara4N formyltransferase (EC 2.1.2.13), encoded by WP_024765617.1.

Genes: rfaD, GJV37_RS13705, GJV37_RS20605, GJV37_RS02910, WP_084357433.1, hldE, WP_084358261.1, WP_084357376.1, waaC, WP_084358651.1, WP_084357379.1, GJV37_RS15735, kdsA, WP_084358887.1, WP_037008782.1, WP_084358876.1, WP_084358678.1, WP_084357573.1, GJV37_RS15915, hexR, WP_084357380.1, lpxD, lpxA, acpP, WP_024765617.1, WP_084358235.1, lpxC, arnE, WP_084358227.1, WP_084358231.1, WP_084358233.1, WP_084357499.1, WP_084359098.1

Subsystem: Lipopolysaccharide Biosynthesis / Recycling